Cardiolipin Biosynthesis CL(i-14:0/16:0/i-17:0/i-20:0) (SMP0687531)

Organism: Rattus norvegicus
Category: Metabolite Pathway / Metabolic
Propagated by homology from SMP0235829

Description
Cardiolipin (CL) is an important component of the inner mitochondrial membrane where it constitutes about 20% of the total lipid composition. It is essential for the optimal function of numerous enzymes that are involved in mitochondrial energy metabolism (Wikipedia). Cardiolipin biosynthesis occurs mainly in the mitochondria, but there also exists an alternative synthesis route for CDP-diacylglycerol that takes place in the endoplasmic reticulum. This second route may supplement this pathway. All membrane-localized enzymes are coloured dark green in the image. First, dihydroxyacetone phosphate (or glycerone phosphate) from glycolysis is used by the cytosolic enzyme glycerol-3-phosphate dehydrogenase [NAD(+)] to synthesize sn-glycerol 3-phosphate. Second, the mitochondrial outer membrane enzyme glycerol-3-phosphate acyltransferase esterifies an acyl-group to the sn-1 position of sn-glycerol 3-phosphate to form 1-acyl-sn-glycerol 3-phosphate (lysophosphatidic acid or LPA). Third, the enzyme 1-acyl-sn-glycerol-3-phosphate acyltransferase converts LPA into phosphatidic acid (PA or 1,2-diacyl-sn-glycerol 3-phosphate) by esterifying an acyl-group to the sn-2 position of the glycerol backbone. PA is then transferred to the inner mitochondrial membrane to continue cardiolipin synthesis. Fourth, magnesium-dependent phosphatidate cytidylyltransferase catalyzes the conversion of PA into CDP-diacylglycerol. Fifth, CDP-diacylglycerol--glycerol-3-phosphate 3-phosphatidyltransferase synthesizes phosphatidylglycerophosphate (PGP). Sixth, phosphatidylglycerophosphatase and protein-tyrosine phosphatase dephosphorylates PGP to form phosphatidylglycerol (PG). Last, cardiolipin synthase catalyzes the synthesis of cardiolipin by transferring a phosphatidyl group from a second CDP-diacylglycerol to PG. It requires a divalent metal cation cofactor.

References
PMID 15057822, PMID 22673903, PMID 15489334, PMID 15632090